Phenylalanine, tyrosine and tryptophan biosynthesis in Synechocystis sp. PCC 6803
Subsystem of SynechocystisPCC6803 (AuReMe/aureme_docker), a genome-scale metabolic model of Synechocystis sp. PCC 6803. It holds 17 reactions and 17 genes.
The model file names no subsystems; reactions are grouped by the subsystem or pathway that their identifiers have in BiGG, VMH, KEGG or MetaCyc, so a group may be only a fragment of its pathway.

- Shikimate_cyt + NADP+_cyt <-> NADPH_cyt + H+_cyt + 3-Dehydroshikimate_cyt in the cytosol. R7, encoded by slr1559.
- 3-Dehydroquinate_cyt <-> H2O_cyt + 3-Dehydroshikimate_cyt in the cytosol. R6, encoded by sll1112.
- Phosphoenolpyruvate_cyt + H2O_cyt + D-Erythrose 4-phosphate_cyt -> Orthophosphate_cyt + 2-Dehydro-3-deoxy-D-arabino-heptonate 7-phosphate_cyt in the cytosol. R4, encoded by sll0934.
- Phosphoenolpyruvate_cyt + Shikimate 3-phosphate_cyt <-> Orthophosphate_cyt + 5-O-(1-Carboxyvinyl)-3-phosphoshikimate_cyt in the cytosol. R9, encoded by slr0444.
- 5-O-(1-Carboxyvinyl)-3-phosphoshikimate_cyt -> Orthophosphate_cyt + Chorismate_cyt in the cytosol. R10, encoded by sll1747.
- Chorismate_cyt + L-Glutamine_cyt -> L-Glutamate_cyt + Pyruvate_cyt + Anthranilate_cyt in the cytosol. R11, encoded by slr0055 and slr0738.
- 5-Phospho-alpha-D-ribose 1-diphosphate_cyt + Anthranilate_cyt -> N-(5-Phospho-D-ribosyl)anthranilate_cyt + Diphosphate_cyt in the cytosol. R13, encoded by slr1867.
- N-(5-Phospho-D-ribosyl)anthranilate_cyt -> 1-(2-Carboxyphenylamino)-1-deoxy-D-ribulose 5-phosphate_cyt in the cytosol. R14, encoded by sll0356.
- 1-(2-Carboxyphenylamino)-1-deoxy-D-ribulose 5-phosphate_cyt -> H2O_cyt + CO2_cyt + Indoleglycerol phosphate_cyt in the cytosol. R15, encoded by slr0546.
- L-Serine_cyt + Indole_cyt <-> H2O_cyt + L-Tryptophan_cyt in the cytosol. R18, encoded by slr0543 and slr0966.
- Indoleglycerol phosphate_cyt -> D-Glyceraldehyde 3-phosphate_cyt + Indole_cyt in the cytosol. R16, encoded by slr0543 and slr0966.
- Chorismate_cyt + NH3_cyt -> H2O_cyt + Pyruvate_cyt + Anthranilate_cyt in the cytosol. R12, encoded by slr0055 and slr0738.
- Chorismate_cyt <-> Prephenate_cyt in the cytosol. R19, encoded by sll0109.
- Prephenate_cyt -> Phenylpyruvate_cyt + H2O_cyt + CO2_cyt in the cytosol. R20, encoded by sll1662.
- Prephenate_cyt + NAD+_cyt -> H+_cyt + CO2_cyt + NADH_cyt + 3-(4-Hydroxyphenyl)pyruvate_cyt in the cytosol. R21, encoded by slr2081.
- 2-Dehydro-3-deoxy-D-arabino-heptonate 7-phosphate_cyt -> Orthophosphate_cyt + 3-Dehydroquinate_cyt in the cytosol. R5, encoded by slr2130.
- Shikimate_cyt + ATP_cyt -> ADP_cyt + Shikimate 3-phosphate_cyt in the cytosol. R8, encoded by sll1669.